A KEGG organism pathway
Organism: Lactobacillus acidophilus FSI4 (Prokaryotes > Bacteria > Bacilli > Lactobacillus)
Genes are placed on KEGG's reference pathway by orthology. The organism may not use every step.

Reactions
L-Selenomethionine => Selenomethionyl-tRNA(Met). ATP + L-Selenomethionine + tRNA(Met) <=> AMP + Diphosphate + Selenomethionyl-tRNA(Met) (R04773, EC 6.1.1.10). Catalysed by methionyl-tRNA synthetase: SD55_0206.
Selenite => Hydrogen selenide. Hydrogen selenide + 3 NADP+ + 3 H2O <=> Selenite + 3 NADPH + 5 H+ (R03596, EC 1.8.1.9). Catalysed by thioredoxin reductase (NADPH): trxB (SD55_0702), trxR (SD55_1890).
Methylselenic acid => Methaneselenol. 2 NADPH + 2 H+ + Methylselenic acid <=> 2 NADP+ + 2 H2O + Methaneselenol (R09372, EC 1.8.1.9). Catalysed by thioredoxin reductase (NADPH): trxB, trxR.

Name of this pathway: Selenocompound metabolism - Lactobacillus acidophilus FSI4
KEGG pathway laf00450
Class: Metabolism > Metabolism of other amino acids
